One subsystem of blankName (saracardoso/Metabolic_Models), a genome-scale metabolic model of Homo sapiens: 84 reactions and 69 genes.

reaction | equation | compartment | EC | gene rule | PMID
MAR07274 | dolichyl-phosphate-D-mannose + G00006 => dolichyl-phosphate + G10595 + H+ | endoplasmic reticulum | 2.4.1.258 | ALG3 | -
MAR07261 | dolichyl-phosphate + H2O => dolichol + Pi | endoplasmic reticulum | 2.4.1.256 | ALG10 | -
Dolichol Diffusion, Human (Uterus) | dolichol [endoplasmic reticulum] => dolichol [cytosol] | several | 3.6.1.43 | - | - Closed in the default model.
MAR07263 | CTP + dolichol => CDP + dolichyl-phosphate + H+ | cytosol | 2.7.1.108 | DOLK | -
MAR07264 | dolichyl-phosphate + UDP-N-acetylglucosamine => N-acetyl-D-glucosaminyldiphosphodolichol + UMP | cytosol | 2.7.8.15 | DPAGT1 | -
MAR07265 | N-acetyl-D-glucosaminyldiphosphodolichol + UDP-N-acetylglucosamine => H+ + N,N-chitobiosyldiphosphodolichol + UDP | cytosol | 2.4.1.141 | ALG13 or ALG14 | -
MAR07266 | GDP-mannose + N,N-chitobiosyldiphosphodolichol => beta-D-mannosyldiacetylchitobiosyldiphosphodolichol + GDP + H+ | cytosol | 2.4.1.142 | ALG1 | -
MAR07267 | beta-D-mannosyldiacetylchitobiosyldiphosphodolichol + GDP-mannose => alpha-D-mannosyl-beta-D-mannosyl-diacetylchitobiosyldiphosphodolichol + GDP + H+ | cytosol | 2.4.1.132 | ALG2 | -
MAR07268 | alpha-D-mannosyl-beta-D-mannosyl-diacetylchitobiosyldiphosphodolichol + GDP-mannose => G00005 + GDP + H+ | cytosol | 2.4.1.257 | ALG2 | -
MAR07269 | G00005 + GDP-mannose => G10526 + GDP + H+ | cytosol | 2.4.1.131 | ALG11 | -
MAR07270 | G10526 + GDP-mannose => G00006 + GDP + H+ | cytosol | 2.4.1.131 | ALG11 | -
MAR07271 | dolichyl-phosphate + GDP-mannose => dolichyl-phosphate-D-mannose + GDP | cytosol | 2.4.1.83 | (DPM1 and DPM2 and DPM3) or ALG12 | -
UDPglucose:Dolichyl-Phosphate Beta-D-Glucosyltransferase (Liver) | dolichyl-phosphate + UDP-glucose => UDP + dolichyl-D-glucosyl-phosphate | cytosol | 2.4.1.117 | ALG5 | 8280060
Dolichyl Beta-D-Glucosyl Phosphate Flippase (Liver) | dolichyl-D-glucosyl-phosphate [cytosol] => dolichyl-D-glucosyl-phosphate [endoplasmic reticulum] | several | - | - | 12137737
MAR07279 | dolichyl-D-glucosyl-phosphate + G00007 => dolichyl-phosphate + G10598 + H+ | endoplasmic reticulum | 2.4.1.267 | ALG6 | -
MAR07278 | dolichyl-phosphate + UDP-glucose => dolichyl-D-glucosyl-phosphate + UDP | endoplasmic reticulum | 2.4.1.117 | ALG5 | -
MAR07280 | dolichyl-D-glucosyl-phosphate + G10598 => dolichyl-phosphate + G10599 + H+ | endoplasmic reticulum | 2.4.1.265 | ALG8 | -
MAR07281 | dolichyl-D-glucosyl-phosphate + G10599 => (Glc)3 (GlcNAc)2 (Man)9 (PP-Dol)1 + dolichyl-phosphate + H+ | endoplasmic reticulum | 2.4.1.256 | ALG10 or ALG10B or ALG8 | -
MAR07285 | (Glc)3 (GlcNAc)2 (Man)9 (PP-Dol)1 + [protein]-L-asparagine => (alpha-D-Glucosyl)3-(alpha-D-mannosyl)8-beta-D-mannosyl-diacetylchitobiosyl-L-asparagine (protein) + dolichyl-diphosphate + H+ | endoplasmic reticulum | 2.4.99.18 | (RPN2 and DAD1 and STT3A and RPN1 and DDOST) or (TUSC3 and RPN2 and DAD1 and STT3B and RPN1 and DDOST) | -
MAR07286 | (alpha-D-Glucosyl)3-(alpha-D-mannosyl)8-beta-D-mannosyl-diacetylchitobiosyl-L-asparagine (protein) + H2O => (alpha-D-Glucosyl)2-(alpha-D-mannosyl)8-beta-D-mannosyl-diacetylchitobiosyl-L-asparagine (protein) + glucose | endoplasmic reticulum | 3.2.1.106 | MOGS | -
MAR07287 | (alpha-D-Glucosyl)2-(alpha-D-mannosyl)8-beta-D-mannosyl-diacetylchitobiosyl-L-asparagine (protein) + H2O => (alpha-D-Glucosyl)-(alpha-D-mannosyl)8-beta-D-mannosyl-diacetylchitobiosyl-L-asparagine (protein) + glucose | endoplasmic reticulum | 3.2.1.84 | GANAB | -
MAR07288 | (alpha-D-Glucosyl)-(alpha-D-mannosyl)8-beta-D-mannosyl-diacetylchitobiosyl-L-asparagine (protein) + H2O => glucosyl-(alpha-D-mannosyl)7-beta-D-mannosyl-diacetylchitobiosyl-L-asparagine, isoform C (protein) + mannose | endoplasmic reticulum | - | - | -
MAR07291 | glucosyl-(alpha-D-mannosyl)7-beta-D-mannosyl-diacetylchitobiosyl-L-asparagine, isoform C (protein) + H2O => glucosyl-(alpha-D-mannosyl)6-beta-D-mannosyl-diacetylchitobiosyl-L-asparagine (protein) + mannose | endoplasmic reticulum | 3.2.1.113 | MAN1A1 or MAN1C1 or MAN1B1 or MAN1A2 | -
MAR07289 | (alpha-D-Glucosyl)-(alpha-D-mannosyl)8-beta-D-mannosyl-diacetylchitobiosyl-L-asparagine (protein) + H2O => glucosyl-(alpha-D-mannosyl)7-beta-D-mannosyl-diacetylchitobiosyl-L-asparagine, isoform B (protein) + mannose | endoplasmic reticulum | 3.2.1.113 | MAN1A1 or MAN1C1 or MAN1B1 or MAN1A2 | -
MAR07292 | glucosyl-(alpha-D-mannosyl)7-beta-D-mannosyl-diacetylchitobiosyl-L-asparagine, isoform B (protein) + H2O => glucosyl-(alpha-D-mannosyl)6-beta-D-mannosyl-diacetylchitobiosyl-L-asparagine (protein) + mannose | endoplasmic reticulum | - | - | - Closed in the default model.
MAR07290 | (alpha-D-Glucosyl)-(alpha-D-mannosyl)8-beta-D-mannosyl-diacetylchitobiosyl-L-asparagine (protein) + H2O => (alpha-D-mannosyl)8-beta-D-mannosyl-diacetylchitobiosyl-L-asparagine (protein) + glucose | endoplasmic reticulum | - | - | -
MAR07293 | (alpha-D-mannosyl)8-beta-D-mannosyl-diacetylchitobiosyl-L-asparagine (protein) + H2O => (alpha-D-mannosyl)7-beta-D-mannosyl-diacetylchitobiosyl-L-asparagine, isoform B (protein) + mannose | endoplasmic reticulum | 3.2.1.113 | MAN1A1 or MAN1C1 or MAN1B1 or MAN1A2 | -
MAR08691 | dolichyl-diphosphate + H2O => dolichyl-phosphate + H+ + Pi | endoplasmic reticulum | - | DOLPP1 | -
MAR08692 | dolichyl-D-glucosyl-phosphate + H2O => dolichyl-phosphate + glucose + H+ | endoplasmic reticulum | - | - | - Closed in the default model.
MAR07275 | dolichyl-phosphate-D-mannose + G10595 => dolichyl-phosphate + G10596 + H+ | endoplasmic reticulum | 2.4.1.259 | (DPM1 and DPM2 and DPM3) or ALG9 | -
MAR07276 | dolichyl-phosphate-D-mannose + G10596 => dolichyl-phosphate + G10597 + H+ | endoplasmic reticulum | 2.4.1.260 | ALG12 or ALG3 | -
MAR07277 | dolichyl-phosphate-D-mannose + G10597 => dolichyl-phosphate + G00007 + H+ | endoplasmic reticulum | 2.4.1.261 | ALG9 | -
MAR07301 | (alpha-D-Glucosyl)3-(alpha-D-mannosyl)8-beta-D-mannosyl-diacetylchitobiosyl-L-asparagine (protein) + 4 H2O => (alpha-D-mannosyl)7-beta-D-mannosyl-diacetylchitobiosyl-L-asparagine, isoform A (protein) + 3 glucose + mannose | Golgi apparatus | - | - | - Closed in the default model.
MAR07310 | (alpha-D-mannosyl)7-beta-D-mannosyl-diacetylchitobiosyl-L-asparagine, isoform A (protein) + H2O => (alpha-D-mannosyl)6-beta-D-mannosyl-diacetylchitobiosyl-L-asparagine (protein) (A) + mannose | Golgi apparatus | 3.2.1.113 | MAN1A1 or MAN1C1 or MAN1B1 or MAN1A2 | -
MAR07315 | (alpha-D-mannosyl)6-beta-D-mannosyl-diacetylchitobiosyl-L-asparagine (protein) (A) + H2O => (alpha-D-mannosyl)5-beta-D-mannosyl-diacetylchitobiosyl-L-asparagine (protein) (C) + mannose | Golgi apparatus | 3.2.1.113 | MAN1A1 or MAN1C1 or MAN1B1 or MAN1A2 | -
MAR07320 | (alpha-D-mannosyl)5-beta-D-mannosyl-diacetylchitobiosyl-L-asparagine (protein) (C) + H2O => (alpha-D-mannosyl)4-beta-D-mannosyl-diacetylchitobiosyl-L-asparagine (protein) + mannose | Golgi apparatus | 3.2.1.113 | MAN1A1 or MAN1C1 or MAN1B1 or MAN1A2 | -
MAR07323 | (alpha-D-mannosyl)4-beta-D-mannosyl-diacetylchitobiosyl-L-asparagine (protein) + UDP-N-acetylglucosamine => H+ + nm4masn + UDP | Golgi apparatus | 2.4.1.101 | MGAT1 | -
MAR07324 | 2 H2O + nm4masn => 2 mannose + nm2masn | Golgi apparatus | 3.2.1.114 | MAN2A1 or MAN2A2 | -
MAR07325 | nm2masn + UDP-N-acetylglucosamine => H+ + n2m2masn + UDP | Golgi apparatus | 2.4.1.143 | MGAT2 | -
MAR07326 | n2m2masn + UDP-N-acetylglucosamine => H+ + n2m2nmasn + UDP | Golgi apparatus | 2.4.1.144 | MGAT3 | -
MAR07327 | n2m2masn + UDP-N-acetylglucosamine => G00020 + H+ + UDP | Golgi apparatus | 2.4.1.145 | MGAT4A or MGAT4B or MGAT4C | -
MAR07328 | G00020 + UDP-N-acetylglucosamine => G00021 + H+ + UDP | Golgi apparatus | 2.4.1.155 | MGAT5 | -
MAR07329 | G00021 + UDP-N-acetylglucosamine => G00022 + H+ + UDP | Golgi apparatus | 2.4.1.201 | MGAT4C | 10570912
MAR07332 | GDP-L-fucose + n2m2masn => fn2m2masn + GDP + H+ | Golgi apparatus | 2.4.1.68 | FUT8 | -
MAR07333 | fn2m2masn + 2 UDP-galactose => 2 H+ + l2fn2m2masn + 2 UDP | Golgi apparatus | 2.4.1.38 | B4GALT1 or B4GALT2 or B4GALT5 or B4GALT3 | -
MAR07334 | 2 CMP-N-acetylneuraminate + l2fn2m2masn => 2 CMP + 2 H+ + PA6 | Golgi apparatus | 2.4.99.1 | ST6GAL1 or ST6GAL2 | -
MAR08693 | n2m2masn + UDP-N-acetylglucosamine => H+ + n3m2masn + UDP | Golgi apparatus | 2.4.1.145 | MGAT4A or MGAT4B or MGAT4C | -
MAR08694 | n3m2masn + UDP-N-acetylglucosamine => H+ + n4m2masn + UDP | Golgi apparatus | 2.4.1.155 | MGAT5 | -
MAR08695 | n4m2masn + UDP-N-acetylglucosamine => H+ + n5m2masn + UDP | Golgi apparatus | - | - | -
MAR07313 | (alpha-D-mannosyl)7-beta-D-mannosyl-diacetylchitobiosyl-L-asparagine, isoform A (protein) + H2O => (alpha-D-mannosyl)6-beta-D-mannosyl-diacetylchitobiosyl-L-asparagine (protein) (C) + mannose | Golgi apparatus | 3.2.1.113 | MAN1A1 or MAN1C1 or MAN1B1 or MAN1A2 | -
MAR07319 | (alpha-D-mannosyl)6-beta-D-mannosyl-diacetylchitobiosyl-L-asparagine (protein) (C) + H2O => (alpha-D-mannosyl)5-beta-D-mannosyl-diacetylchitobiosyl-L-asparagine (protein) (C) + mannose | Golgi apparatus | 3.2.1.113 | MAN1A1 or MAN1C1 or MAN1B1 or MAN1A2 | -
MAR07302 | (alpha-D-Glucosyl)2-(alpha-D-mannosyl)8-beta-D-mannosyl-diacetylchitobiosyl-L-asparagine (protein) + 3 H2O => (alpha-D-mannosyl)7-beta-D-mannosyl-diacetylchitobiosyl-L-asparagine, isoform A (protein) + 2 glucose + mannose | Golgi apparatus | - | - | - Closed in the default model.
MAR07303 | (alpha-D-Glucosyl)-(alpha-D-mannosyl)8-beta-D-mannosyl-diacetylchitobiosyl-L-asparagine (protein) + 2 H2O => (alpha-D-mannosyl)7-beta-D-mannosyl-diacetylchitobiosyl-L-asparagine, isoform A (protein) + glucose + mannose | Golgi apparatus | - | - | - Closed in the default model.
MAR07304 | glucosyl-(alpha-D-mannosyl)7-beta-D-mannosyl-diacetylchitobiosyl-L-asparagine, isoform C (protein) + 2 H2O => (alpha-D-mannosyl)6-beta-D-mannosyl-diacetylchitobiosyl-L-asparagine (protein) (C) + glucose + mannose | Golgi apparatus | - | - | - Closed in the default model.
MAR07305 | glucosyl-(alpha-D-mannosyl)7-beta-D-mannosyl-diacetylchitobiosyl-L-asparagine, isoform B (protein) + 2 H2O => (alpha-D-mannosyl)6-beta-D-mannosyl-diacetylchitobiosyl-L-asparagine (protein) (B2) + glucose + mannose | Golgi apparatus | - | - | -
MAR07317 | (alpha-D-mannosyl)6-beta-D-mannosyl-diacetylchitobiosyl-L-asparagine (protein) (B2) + H2O => (alpha-D-mannosyl)5-beta-D-mannosyl-diacetylchitobiosyl-L-asparagine (protein) (B1) + mannose | Golgi apparatus | 3.2.1.113 | MAN1A1 or MAN1C1 or MAN1B1 or MAN1A2 | -
MAR07321 | (alpha-D-mannosyl)5-beta-D-mannosyl-diacetylchitobiosyl-L-asparagine (protein) (B1) + H2O => (alpha-D-mannosyl)4-beta-D-mannosyl-diacetylchitobiosyl-L-asparagine (protein) + mannose | Golgi apparatus | 3.2.1.113 | MAN1A1 or MAN1C1 or MAN1B1 or MAN1A2 | -
MAR07318 | (alpha-D-mannosyl)6-beta-D-mannosyl-diacetylchitobiosyl-L-asparagine (protein) (B2) + H2O => (alpha-D-mannosyl)5-beta-D-mannosyl-diacetylchitobiosyl-L-asparagine (protein) (B2) + mannose | Golgi apparatus | 3.2.1.113 | MAN1A1 or MAN1C1 or MAN1B1 or MAN1A2 | -
MAR07322 | (alpha-D-mannosyl)5-beta-D-mannosyl-diacetylchitobiosyl-L-asparagine (protein) (B2) + H2O => (alpha-D-mannosyl)4-beta-D-mannosyl-diacetylchitobiosyl-L-asparagine (protein) + mannose | Golgi apparatus | 3.2.1.113 | MAN1A1 or MAN1C1 or MAN1B1 or MAN1A2 | -
MAR07306 | glucosyl-(alpha-D-mannosyl)6-beta-D-mannosyl-diacetylchitobiosyl-L-asparagine (protein) + 2 H2O => (alpha-D-mannosyl)5-beta-D-mannosyl-diacetylchitobiosyl-L-asparagine (protein) (B1) + glucose + mannose | Golgi apparatus | - | - | -
MAR07308 | (alpha-D-mannosyl)8-beta-D-mannosyl-diacetylchitobiosyl-L-asparagine (protein) + H2O => (alpha-D-mannosyl)7-beta-D-mannosyl-diacetylchitobiosyl-L-asparagine, isoform A (protein) + mannose | Golgi apparatus | 3.2.1.113 | MAN1A1 or MAN1C1 or MAN1B1 or MAN1A2 | -
MAR07309 | (alpha-D-mannosyl)8-beta-D-mannosyl-diacetylchitobiosyl-L-asparagine (protein) + H2O => (alpha-D-mannosyl)7-beta-D-mannosyl-diacetylchitobiosyl-L-asparagine, isoform C (protein) + mannose | Golgi apparatus | 3.2.1.113 | MAN1A1 or MAN1C1 or MAN1B1 or MAN1A2 | -
MAR07314 | (alpha-D-mannosyl)7-beta-D-mannosyl-diacetylchitobiosyl-L-asparagine, isoform C (protein) + H2O => (alpha-D-mannosyl)6-beta-D-mannosyl-diacetylchitobiosyl-L-asparagine (protein) (C) + mannose | Golgi apparatus | 3.2.1.113 | MAN1A1 or MAN1C1 or MAN1B1 or MAN1A2 | -
MAR07311 | (alpha-D-mannosyl)7-beta-D-mannosyl-diacetylchitobiosyl-L-asparagine, isoform B (protein) + H2O => (alpha-D-mannosyl)6-beta-D-mannosyl-diacetylchitobiosyl-L-asparagine (protein) (B1) + mannose | Golgi apparatus | 3.2.1.113 | MAN1A1 or MAN1C1 or MAN1B1 or MAN1A2 | -
MAR07316 | (alpha-D-mannosyl)6-beta-D-mannosyl-diacetylchitobiosyl-L-asparagine (protein) (B1) + H2O => (alpha-D-mannosyl)5-beta-D-mannosyl-diacetylchitobiosyl-L-asparagine (protein) (B1) + mannose | Golgi apparatus | 3.2.1.113 | MAN1A1 or MAN1C1 or MAN1B1 or MAN1A2 | -
MAR07312 | (alpha-D-mannosyl)7-beta-D-mannosyl-diacetylchitobiosyl-L-asparagine, isoform B (protein) + H2O => (alpha-D-mannosyl)6-beta-D-mannosyl-diacetylchitobiosyl-L-asparagine (protein) (B2) + mannose | Golgi apparatus | 3.2.1.113 | MAN1A1 or MAN1C1 or MAN1B1 or MAN1A2 | -
MAR07580 | H2O + PA6 => 6-deoxy-L-galactose + de-Fuc form of PA6 | extracellular | 3.2.1.51 | FUCA2 or FUCA1 | -
MAR07582 | H2O + PA6 => 6-deoxy-L-galactose + de-Fuc form of PA6 | lysosome | 3.2.1.51 | FUCA2 or FUCA1 | -
MAR07574 | de-Fuc form of PA6 + H2O => [protein]-L-asparagine + de-Fuc form of PA6 (wo peptide linkage) | lysosome | 3.5.1.26 | AGA | -
MAR07575 | de-Fuc form of PA6 (wo peptide linkage) + H2O => de-Fuc, GlcNAc removed PA6 (wo peptide linkage) + N-acetylglucosamine | lysosome | 3.2.1.96 | ENGASE | -
MAR07576 | de-Fuc, GlcNAc removed PA6 (wo peptide linkage) + 2 H2O => l2n2m2mn + 2 N-acetylneuraminate | lysosome | 3.4.16.5, 3.2.1.18, 3.2.1.23 | CTSA or NEU2 or NEU3 or GLB1 or NEU4 or NEU1 | -
MAR07577 | 2 H2O + l2n2m2mn => 2 galactose + n2m2mn | lysosome | 3.1.6.4, 3.2.1.18, 3.2.1.23, 3.4.16.5 | CTSA and GALNS and GLB1 and NEU1 | -
MAR07578 | 2 H2O + n2m2mn => (alpha-D-mannosyl)2-beta-D-mannosyl-N-acetylglucosamine + 2 N-acetylglucosamine | lysosome | 3.2.1.52 | HEXB or HEXD or HEXA | -
MAR07428 | (alpha-D-mannosyl)2-beta-D-mannosyl-N-acetylglucosamine + 2 H2O => beta-1,4-mannose-N-acetylglucosamine + 2 mannose | lysosome | 3.2.1.24 | MAN2B2 or MAN2B1 or MAN2C1 | -
MAR07429 | beta-1,4-mannose-N-acetylglucosamine + H2O => mannose + N-acetylglucosamine | lysosome | 3.2.1.25 | MANBA | -
MAR07585 | H2O + n2m2nmasn => [protein]-L-asparagine + n2m2nm | lysosome | 3.5.1.26 | AGA | -
MAR07586 | H2O + n2m2nm => n2m2nmn + N-acetylglucosamine | lysosome | - | ENGASE | -
MAR07587 | 3 H2O + n2m2nmn => (alpha-D-mannosyl)2-beta-D-mannosyl-N-acetylglucosamine + 3 N-acetylglucosamine | lysosome | 3.2.1.52 | HEXB or HEXD or HEXA | -
MAR01532 | PPi + trans,trans,cis-geranyl-geranyl-pp <=> dimethylallyl-PP + farnesyl-PP | cytosol | 2.5.1.10 | GGPS1 or FDPS | 9741684, 9054372
Farnesyltranstransferase (Trans, Trans, Cis-Geranylgeranyl Diphosphate-Generating) | farnesyl-PP + isopentenyl-pPP => PPi + trans,trans,cis-geranyl-geranyl-pp | cytosol | 6.3.2.17 | - | - Closed in the default model.
MAR07254 | 16 isopentenyl-pPP + trans,trans,cis-geranyl-geranyl-pp => dehydrodolichol-diphosphate + 16 PPi | cytosol | 2.5.1.87 | DHDDS | -
MAR07258 | dehydrodolichol-diphosphate + H2O => dehydrodolichol-phosphate + H+ + Pi | cytosol | - | - | -
MAR07259 | dehydrodolichol-phosphate + H2O => dehydrodolichol + Pi | cytosol | - | - | -
MAR07260 | dehydrodolichol + H+ + NADPH => dolichol + NADP+ | cytosol | - | - | -

Subsystem: N-glycan metabolism